Polyketide sugar unit biosynthesis - Acinetobacter sp. Tol 5
KEGG pathway aciz00523
Organism: Acinetobacter sp. Tol 5 (Prokaryotes > Bacteria > other Gammaproteobacteria > Acinetobacter)
The steps and any description are KEGG's general ones. This genome's genes are matched to them by orthology.
Class: Metabolism > Metabolism of terpenoids and polyketides

Reactions
* dTDP-glucose => dTDP-4-oxo-6-deoxy-D-glucose. dTDP-glucose <=> dTDP-4-oxo-6-deoxy-D-glucose + H2O (R06513, EC 4.2.1.46). Catalysed by dTDP-glucose 4,6-dehydratase: rfbB_2 (TOL5_41800).
